A KEGG organism pathway
Organism: Chlamydia trachomatis L2/434/Bu (Prokaryotes > Bacteria > Chlamydiota > Chlamydia)
The steps and any description are KEGG's general ones. This genome's genes are matched to them by orthology.

[Reaction sequence 1 (genes listed for only part of it)]
1. GTP => 2,5-Diamino-6-(5-phospho-D-ribosylamino)pyrimidin-4(3H)-one. GTP + 4 H2O <=> Formate + 2,5-Diamino-6-(5-phospho-D-ribosylamino)pyrimidin-4(3H)-one + 2 Orthophosphate (R00425, EC 3.5.4.25). Catalysed by 3,4-dihydroxy 2-butanone 4-phosphate synthase / GTP cyclohydrolase II: ribA (CTL0100).
2. 2,5-Diamino-6-(5-phospho-D-ribosylamino)pyrimidin-4(3H)-one => Dihydroneopterin phosphate. 2,5-Diamino-6-(5-phospho-D-ribosylamino)pyrimidin-4(3H)-one <=> Dihydroneopterin phosphate + H2O (R11072, EC 4.2.1.160). Catalysed by 2,5-diamino-6-(5-phospho-D-ribosylamino)pyrimidin-4(3H)-one isomerase/dehydratase: trpC (CTL0581).
3. Dihydroneopterin phosphate => 7,8-Dihydroneopterin. Reaction R04621. No gene is listed for this step.
4. 7,8-Dihydroneopterin => 6-(Hydroxymethyl)-7,8-dihydropterin. 7,8-Dihydroneopterin <=> Glycolaldehyde + 6-(Hydroxymethyl)-7,8-dihydropterin (R03504, EC 4.1.2.25). Catalysed by 7,8-dihydroneopterin aldolase/epimerase/oxygenase: folX (CTL0878).
5. 6-(Hydroxymethyl)-7,8-dihydropterin => 6-Hydroxymethyl-7,8-dihydropterin diphosphate. ATP + 6-(Hydroxymethyl)-7,8-dihydropterin <=> AMP + 6-Hydroxymethyl-7,8-dihydropterin diphosphate (R03503, EC 2.7.6.3). Catalysed by 2-amino-4-hydroxy-6-hydroxymethyldihydropteridine diphosphokinase / dihydropteroate synthase: folP (CTL0877).
6. From the product of step 4: 6-(Hydroxymethyl)-7,8-dihydropterin => Dihydropteroate. 6-(Hydroxymethyl)-7,8-dihydropterin + 4-Aminobenzoate <=> Dihydropteroate + H2O (R03066, EC 2.5.1.15). Catalysed by 2-amino-4-hydroxy-6-hydroxymethyldihydropteridine diphosphokinase / dihydropteroate synthase: folP.
7. From the product of step 5: 6-Hydroxymethyl-7,8-dihydropterin diphosphate => Dihydropteroate. 6-Hydroxymethyl-7,8-dihydropterin diphosphate + 4-Aminobenzoate <=> Diphosphate + Dihydropteroate (R03067, EC 2.5.1.15). Catalysed by 2-amino-4-hydroxy-6-hydroxymethyldihydropteridine diphosphokinase / dihydropteroate synthase: folP.
8. Dihydropteroate => Dihydrofolate. ATP + Dihydropteroate + L-Glutamate <=> ADP + Orthophosphate + Dihydrofolate (R02237, EC 6.3.2.12, 6.3.2.17). Catalysed by dihydrofolate synthase / folylpolyglutamate synthase: CTL0875.
9. Dihydrofolate <=> Tetrahydrofolate. Tetrahydrofolate + NAD+ <=> Dihydrofolate + NADH + H+ (R00936, EC 1.5.1.3). Catalysed by dihydrofolate reductase: folA (CTL0876). Alternatively: Tetrahydrofolate + NADP+ <=> Dihydrofolate + NADPH + H+ (R00939, EC 1.5.1.3). Catalysed by dihydrofolate reductase: folA.

[Further reactions]
- 7,8-Dihydroneopterin => 7,8-Dihydroxanthopterin. 7,8-Dihydroneopterin + Oxygen <=> 7,8-Dihydroxanthopterin + Formate + Glycolaldehyde (R11037, EC 1.13.11.81). Catalysed by 7,8-dihydroneopterin aldolase/epimerase/oxygenase: folX.
- 7,8-Dihydroneopterin <=> 7,8-Dihydromonapterin (R11073, EC 5.1.99.8). Catalysed by 7,8-dihydroneopterin aldolase/epimerase/oxygenase: folX.
- Dihydrofolate <=> Folate. Dihydrofolate + NAD+ <=> Folate + NADH + H+ (R02235, EC 1.5.1.3). Catalysed by dihydrofolate reductase: folA.
- Folate => Tetrahydrofolate. Tetrahydrofolate + 2 NAD+ <=> Folate + 2 NADH + 2 H+ (R00937, EC 1.5.1.3). Catalysed by dihydrofolate reductase: folA.
- Tetrahydrofolate <=> THF-L-glutamate. ATP + Tetrahydrofolate + L-Glutamate <=> ADP + Orthophosphate + THF-L-glutamate (R00942, EC 6.3.2.17). Catalysed by dihydrofolate synthase / folylpolyglutamate synthase: CTL0875.
- Folate => Tetrahydrofolate. Tetrahydrofolate + 2 NADP+ <=> Folate + 2 NADPH + 2 H+ (R00940, EC 1.5.1.3). Catalysed by dihydrofolate reductase: folA.
- Dihydrofolate <=> Folate. Dihydrofolate + NADP+ <=> Folate + NADPH + H+ (R02236, EC 1.5.1.3). Catalysed by dihydrofolate reductase: folA.
- 7,8-Dihydrobiopterin => Tetrahydrobiopterin. Tetrahydrobiopterin + NADP+ <=> 7,8-Dihydrobiopterin + NADPH + H+ (R11765, EC 1.5.1.3). Catalysed by dihydrofolate reductase: folA.
- THF-polyglutamate <=> THF-polyglutamate. ATP + THF-polyglutamate(n) + L-Glutamate <=> ADP + Orthophosphate + THF-polyglutamate(n+1) (R04241, EC 6.3.2.17). Catalysed by dihydrofolate synthase / folylpolyglutamate synthase: CTL0875.

[Compounds on the reference map, across all species]
GTP; Tetrahydrofolate; 5-Phospho-alpha-D-ribose 1-diphosphate; 4-Hydroxybenzoate; Chorismate; Glycolaldehyde; Dihydrobiopterin; Tetrahydrobiopterin; Dihydrofolate; Folate; 4-Aminobenzoate; Sepiapterin; Dihydropteroate; 5,6,7,8-Tetrahydromethanopterin; 6-(Hydroxymethyl)-7,8-dihydropterin; 2,5-Diamino-6-(5-phospho-D-ribosylamino)pyrimidin-4(3H)-one; Pyrimidodiazepine; 7,8-Dihydrobiopterin; THF-polyglutamate; 6-Pyruvoyltetrahydropterin; 6-Lactoyl-5,6,7,8-tetrahydropterin; 6-Hydroxymethyl-7,8-dihydropterin diphosphate; 7,8-Dihydroneopterin; 7,8-Dihydroneopterin 3'-triphosphate; Formamidopyrimidine nucleoside triphosphate; 2,5-Diaminopyrimidine nucleoside triphosphate; Molybdopterin; Dihydroneopterin phosphate; Neopterin; 7,8-Dihydromethanopterin; 2,5-Diamino-6-(5'-triphosphoryl-3',4'-trihydroxy-2'-oxopentyl)-amino-4-oxopyrimidine; Biopterin; THF-L-glutamate; 4-Amino-4-deoxychorismate; 4a-Hydroxytetrahydrobiopterin; 7-Cyano-7-carbaguanine; 7-Aminomethyl-7-carbaguanine; Molybdoenzyme molybdenum cofactor; Precursor Z; Tetrahydrosarcinapterin; Adenylated molybdopterin; Guanylyl molybdenum cofactor; 6-Carboxy-5,6,7,8-tetrahydropterin; 7-Carboxy-7-carbaguanine; L-threo-Tetrahydrobiopterin; 4-(beta-D-Ribofuranosyl)aniline 5'-phosphate; N-[(7,8-Dihydropterin-6-yl)methyl]-4-(beta-D-ribofuranosyl)aniline 5'-phosphate; 7,8-Dihydroneopterin 2'-phosphate; 7,8-Dihydroneopterin 2',3'-cyclic phosphate; 5,6,7,8-Tetrahydromonapterin; 7,8-Dihydromonapterin; 7,8-Dihydroxanthopterin; 7,8-Dihydromonapterin 3'-triphosphate; 4-(beta-D-Ribofuranosyl)phenol 5'-phosphate; (8S)-3',8-Cyclo-7,8-dihydroguanosine 5'-triphosphate; Cytidylyl molybdenum cofactor; Thio-molybdenum cofactor; 6-(1'-Hydroxy-2'-oxopropyl)-tetrahydropterin

This pathway is Folate biosynthesis - Chlamydia trachomatis L2/434/Bu.
KEGG pathway ctb00790
Class: Metabolism > Metabolism of cofactors and vitamins

[Modules complete in this genome]
- Tetrahydrofolate biosynthesis, mediated by ribA and trpF, GTP => THF (M00840)

[Related pathways]
- Purine metabolism; Phenylalanine, tyrosine and tryptophan biosynthesis; One carbon pool by folate; Methane metabolism
